Atrazine degradation in Staphylococcus aureus (strain JKD6008)
Subsystem of Path2Models BMID000000142426, a genome-scale metabolic model of Staphylococcus aureus (strain JKD6008). It holds 1 reaction and 3 genes.
The model assigns no subsystems; reactions are grouped by the KEGG pathway of their KEGG reaction, so a group may be only a fragment of its pathway. Arrows are two-way because the pipeline did not curate directions.

reaction | equation | compartment | EC | gene rule | PMID
Urea amidohydrolase | 2 H(+) + urea + H2O <-> CO(2) + 2 NH4(+) | intracellular | 3.5.1.5 | SAA6008_02324 or SAA6008_02325 or SAA6008_02326 | -